One subsystem of 78345.0 (lanl/friendlyNets), a genome-scale metabolic model of Bifidobacterium merycicum: 11 reactions and 14 genes.
The model file names no subsystems; reactions are grouped by the subsystem or pathway that their identifiers have in BiGG, VMH, KEGG or MetaCyc, so a group may be only a fragment of its pathway.

reaction | equation | compartment | EC | gene rule | PMID
D-Glyceraldehyde-3-phosphate:NAD+ oxidoreductase(phosphorylating) | NAD + Phosphate + Glyceraldehyde3-phosphate ⇌ 1,3-Bisphospho-D-glycerate + NADH + H+ | cytosol | 1.2.1.12, 1.2.1.59 | KFI70679.1 | -
ATP:3-phospho-D-glycerate 1-phosphotransferase | ATP + 3-Phosphoglycerate ⇌ ADP + 1,3-Bisphospho-D-glycerate | cytosol | 2.7.2.3 | KFI70858.1 | -
beta-D-Glucose 6-phosphate ketol-isomerase | beta-D-Glucose 6-phosphate ⇌ D-fructose-6-phosphate | cytosol | 5.3.1.9 | KFI69659.1 | -
(S)-Lactate:NAD+ oxidoreductase | NAD + L-Lactate ⇌ NADH + Pyruvate + H+ | cytosol | 1.1.1.27 | KFI70861.1 or KFI70619.1 | -
ATP:pyruvate 2-O-phosphotransferase | ATP + Pyruvate → ADP + Phosphoenolpyruvate + H+ | cytosol | 2.7.1.40 | KFI71683.1 | -
2-phospho-D-glycerate hydro-lyase (phosphoenolpyruvate-forming) | 2-Phospho-D-glycerate ⇌ H2O + Phosphoenolpyruvate | cytosol | 4.2.1.11 | KFI71631.1 | -
pyruvate:thiamin diphosphate acetaldehydetransferase (decarboxylating) | Pyruvate + TPP + H+ → 2-Hydroxyethyl-ThPP + CO2 | cytosol | 1.2.4.1, 2.2.1.6, 4.1.1.1 | KFI69673.1 and KFI69672.1 | -
D-glyceraldehyde-3-phosphate aldose-ketose-isomerase | Glyceraldehyde3-phosphate ⇌ Glycerone-phosphate | cytosol | 5.3.1.1 | KFI70859.1 | -
2-Phospho-D-glycerate 2,3-phosphomutase | 2-Phospho-D-glycerate ⇌ 3-Phosphoglycerate | cytosol | 5.4.2.1, 5.4.2.11, 5.4.2.12 | KFI70996.1 | -
Ethanol:NAD+ oxidoreductase | Ethanol + NAD ⇌ NADH + H+ + Acetaldehyde | cytosol | 1.1.1.1, 1.1.1.71 | KFI69112.1 | -
alpha-D-Glucose 1-phosphate 1,6-phosphomutase | Glucose-1-phosphate ⇌ D-glucose-6-phosphate | cytosol | 5.4.2.2, 5.4.2.5 | KFI70973.1 or KFI71648.1 | -

Subsystem: Glycolysis / Gluconeogenesis